Phosphatidylethanolamine Biosynthesis PE(20:3(5Z,8Z,11Z)/18:2(9Z,12Z)) (PW133147)

Organism: Mus musculus
Category: Metabolic
Propagated by homology from PW016370

Summary
Phosphatidylethanolamines (PE) are a class of phospholipids that incorporate a phosphoric acid headgroup into a diacylglycerol backbone. They are the second most abundant phospholipid in eukaryotic cell membranes, and contrary to phosphatidylcholine, it is concentrated with phosphatidylserine in the cell membrane's inner leaflet. In Homo sapiens, there exist two phosphatidylethanolamine biosynthesis pathways. In the visualization, all enzymes that are dark green in colour are membrane-localized. The first pathway synthesizes phosphatidylethanolamine from ethanolamine via the Kennedy pathway. First, the cytosol-localized enzyme choline/ethanolamine kinase catalyzes the conversion of choline into phosphocholine. Second, choline-phosphate cytidylyltransferase, localized to the endoplasmic reticulum membrane, catalyzes the conversion of phosphocholine to CDP-choline. Last, choline/ethanolaminephosphotransferase catalyzes phosphatidylcholine biosynthesis from CDP-choline. It requires either magnesium or manganese ions as cofactors. Phosphatidylethanolamine is also synthesized from phosphatidylserine at the mitochondrial inner membrane by phosphatidylserine decarboxylase. Phosphatidylserine, itself, is synthesized using a base-exchange reaction with phosphatidylcholine. This reaction is catalyzed by phosphatidylserine synthase which is located in the endoplasmic reticulum membrane.

Reactions among these elements
1. Ethanolamine + Adenosine triphosphate => O-Phosphoethanolamine + Adenosine diphosphate + Hydrogen Ion; enzyme: Choline/ethanolamine kinase (Chka)
2. Cytidine triphosphate + O-Phosphoethanolamine => Pyrophosphate + CDP-ethanolamine; enzyme: Ethanolamine-phosphate cytidylyltransferase (Pcyt2)
3. CDP-ethanolamine + DG(20:3(5Z,8Z,11Z)/18:2(9Z,12Z)/0:0) => Cytidine monophosphate + PE(20:3(5Z,8Z,11Z)/18:2(9Z,12Z)); enzyme: Choline/ethanolaminephosphotransferase
4. PC(20:3(5Z,8Z,11Z)/18:2(9Z,12Z)) + L-Serine => Choline + PS(20:3(5Z,8Z,11Z)/18:2(9Z,12Z)); enzyme: Phosphatidylserine synthase
5. PS(20:3(5Z,8Z,11Z)/18:2(9Z,12Z)) => PE(20:3(5Z,8Z,11Z)/18:2(9Z,12Z)) + Carbon dioxide; enzyme: Phosphatidylserine decarboxylase

Proteins
Ethanolamine-phosphate cytidylyltransferase (Pcyt2, Q922E4)

Metabolites
Adenosine diphosphate; Adenosine triphosphate; Carbon dioxide; CDP-ethanolamine; Choline; Cytidine monophosphate; Cytidine triphosphate; DG(20:3(5Z,8Z,11Z)/18:2(9Z,12Z)/0:0); Ethanolamine; Hydrogen Ion; L-Serine; O-Phosphoethanolamine; PC(20:3(5Z,8Z,11Z)/18:2(9Z,12Z)); PE(20:3(5Z,8Z,11Z)/18:2(9Z,12Z)); Phosphatidylcholine; PS(20:3(5Z,8Z,11Z)/18:2(9Z,12Z)); Pyrophosphate